One subsystem of AGORA2 Helicobacter pylori GAM260Bi, a genome-scale metabolic model of Helicobacter pylori GAM260Bi, version 2.01: 12 reactions and 13 genes.
Reactions are grouped by the subsystem they have in other AGORA2 strains.

reaction | equation | compartment | EC | gene rule | PMID
Erythrose 4-phosphate dehydrogenase | D-Erythrose 4-phosphate + Water + Nicotinamide adenine dinucleotide ⇌ 4-Phospho-D-erythronate + 2 proton + Nicotinamide adenine dinucleotide - reduced | cytoplasm | 1.2.1.72 | 1159045.3.1407.peg or 1159045.3.1636.peg | -
Erythronate 4-phosphate (4per) dehydrogenase | 4-Phospho-D-erythronate + Nicotinamide adenine dinucleotide ⇌ proton + Nicotinamide adenine dinucleotide - reduced + 2-Oxo-3-hydroxy-4-phosphobutanoate | cytoplasm | 1.1.1.290 | 1159045.3.1149_4.peg or 1159045.3.179_4.peg | -
O-Phospho-4-hydroxy-L-threonine:2-oxoglutarate aminotransferase | L-glutamate + 2-Oxo-3-hydroxy-4-phosphobutanoate ⇌ 2-Oxoglutarate + O-Phospho-4-hydroxy-L-threonine | cytoplasm | 2.6.1.52 | 1159045.3.924.peg | -
4-Hydroxy-L-threonine synthase | Water + O-Phospho-4-hydroxy-L-threonine → 4-Hydroxy-L-threonine + hydrogenphosphate | cytoplasm | 4.2.3.1 | WP_001953085.1 or HMPREF1417_RS03690 | -
NAD-dependent threonine 4-phosphate dehydrogenase | Nicotinamide adenine dinucleotide + O-Phospho-4-hydroxy-L-threonine ⇌ 2-Amino-3-oxo-4-phosphonooxybutyrate + proton + Nicotinamide adenine dinucleotide - reduced | cytoplasm | 1.1.1.262 | 1159045.3.1031_6.peg | -
4-hydroxythreonine-4-phosphate dehydrogenase | 2-Amino-3-oxo-4-phosphonooxybutyrate + proton → 3-Amino-2-oxopropyl phosphate + Carbon dioxide | cytoplasm | 1.1.1.262 | HMPREF1417_RS03115 or WP_001074995.1 | -
pyridoxine 5-phosphate synthase | 3-Amino-2-oxopropyl phosphate + 1-deoxy-D-xylulose 5-phosphate → 2 Water + proton + Pyridoxine 5-phosphate + hydrogenphosphate | cytoplasm | 2.6.99.2 | 1159045.3.1030.peg | -
4-(phosphonooxy)threonine:NAD oxidoreductase | Nicotinamide adenine dinucleotide + O-Phospho-4-hydroxy-L-threonine ⇌ 3-Amino-2-oxopropyl phosphate + Carbon dioxide + Nicotinamide adenine dinucleotide - reduced | cytoplasm | - | WP_001074995.1 or HMPREF1417_RS03115 | -
Pyridoxamine Kinase | ATP + Pyridoxamine → ADP + proton + Pyridoxamine 5-phosphate | cytoplasm | 2.7.1.35 | HMPREF1417_RS06590 or WP_000261686.1 | -
Pyridoxine Kinase | ATP + Pyridoxine → ADP + proton + Pyridoxine 5-phosphate | cytoplasm | 2.7.1.35 | WP_000261686.1 or HMPREF1417_RS06590 | -
Pyridoxine:Oxygen Oxidoreductase (Deaminating) irreversible | O2 + Pyridoxine → Hydrogen peroxide + Pyridoxal | cytoplasm | - | - | -
Pyridoxal Kinase | ATP + Pyridoxal → ADP + proton + Pyridoxal 5-phosphate | cytoplasm | 2.7.1.35 | HMPREF1417_RS06590 or WP_000261686.1 | -

Genes: WP_001953085.1, HMPREF1417_RS03690, HMPREF1417_RS03115, WP_001074995.1, 1159045.3.1407.peg, 1159045.3.1636.peg, 1159045.3.924.peg, 1159045.3.1030.peg, 1159045.3.1149_4.peg, 1159045.3.179_4.peg, 1159045.3.1031_6.peg, HMPREF1417_RS06590, WP_000261686.1

Subsystem: Vitamin B6 metabolism